One subsystem of AGORA2 Enterococcus faecalis B4411, a genome-scale metabolic model of Enterococcus faecalis B4411, version 2.01: 3 reactions and 1 gene.

1. Myo-Inositol 1-Phosphatase, EC 3.1.3.25
   Water + 1D-myo-inositol 1-phosphate(2-) → myo-inositol + hydrogenphosphate  (cytosol)
   Genes: SQI_RS17440

2. Myo-Inositol 3-Phosphatase, EC 3.1.3.25
   Water + 1D-myo-inositol 3-phosphate(2-) → myo-inositol + hydrogenphosphate  (cytosol)
   Genes: SQI_RS17440

3. Myo-Inositol 4-Phosphatase, EC 3.1.3.25
   Water + 1D-myo-inositol 4-phosphate(2-) → myo-inositol + hydrogenphosphate  (cytosol)
   Genes: SQI_RS17440

Subsystem: Inositol phosphate metabolism